A KEGG organism pathway
Organism: Bacillus sp. FJAT-18017 (Prokaryotes > Bacteria > Bacilli > Bacillus)
The steps and any description are KEGG's general ones. This genome's genes are matched to them by orthology.
Only part of this genome's gene assignments is listed here.

Reactions
  3-Hydroxyglutaryl-[acp] methyl ester => Enoylglutaryl-[acp] methyl ester. 3-Hydroxyglutaryl-[acp] methyl ester <=> Enoylglutaryl-[acp] methyl ester + H2O (R10117, EC 4.2.1.59). Catalysed by 3-hydroxyacyl-[acyl-carrier-protein] dehydratase: AM500_02185.
  3-Hydroxypimeloyl-[acp] methyl ester => Enoylpimeloyl-[acp] methyl ester. 3-Hydroxypimeloyl-[acp] methyl ester <=> Enoylpimeloyl-[acp] methyl ester + H2O (R10121, EC 4.2.1.59). Catalysed by 3-hydroxyacyl-[acyl-carrier-protein] dehydratase: AM500_02185.

This pathway is Biotin metabolism - Bacillus sp. FJAT-18017.
KEGG pathway bacf00780
Class: Metabolism > Metabolism of cofactors and vitamins

Biotin (vitamin H or vitamin B7) is the essential cofactor of biotin-dependent carboxylases, such as pyruvate carboxylase and acetyl-CoA carboxylase. Mammals cannot synthesize biotin, while in bacteria, fungi, and plants it is synthesized from pimelate thioester through different pathways. In E. coli and many organisms, pimelate thioester is derived from malonyl-ACP. The pathway starts with the methylation to malonyl-ACP methyl ester, followed by the fatty acid chain elongation cycle to form pimeloyl-ACP methyl ester, which is then demethylated to form pimeloyl-ACP. Pimeloyl-ACP is converted to biotin through the final four steps in the biotin bicyclic ring assembly, which are conserved among biotin-producing organisms. In B. subtilis, biotin is derived from pimeloyl-ACP formed by oxidative cleavage of long-chain acyl-ACPs. Some bacteria synthesize biotin from pimeloyl-CoA derived from pimelate. Biotin is covalently attached to biotin-dependent carboxylase by biotin protein ligase, also known as holocarboxylase synthase in mammals, to form an active holocarboxylase. After degradation of the biotinylated carboxylase into biocytin, it is further degraded by biotinidase to release free biotin, which is recycled in holocarboxylase synthesis. Biotin is catabolized by beta-oxidation of the valeric acid side chain or oxidation of sulfur in the heterocyclic ring.
